Reactions with no subsystem in an organism or community that the file does not name
Subsystem of universe_grampos (cdanielmachado/carveme), a genome-scale metabolic model of an organism or community that the file does not name. It holds 97 reactions.

reaction | equation | compartment | EC | gene rule | PMID
Aryl alcohol dehydrogenase | NADH + Phenylacetaldehyde <=> NAD+ + Phenylethyl alcohol | cytosol | - | - | -
Acyl-CoA dehydrogenase (decanoyl-CoA) | Decanoyl-CoA (n-C10:0CoA) + NAD+ => Trans-Dec-2-enoyl-CoA + H+ + NADH | cytosol | 1.3.99.3 | - | -
Acyl-CoA dehydrogenase (dodecanoyl-CoA) | Dodecanoyl-CoA (n-C12:0CoA) + NAD+ => Trans-Dodec-2-enoyl-CoA + H+ + NADH | cytosol | - | - | -
Aconitase I | Citrate <=> Cis-Aconitate + H2O | cytosol | - | - | -
Aconitase II | Cis-Aconitate + H2O <=> Isocitrate | cytosol | - | - | -
Acetyl diaminopimelate deacetylase | N6 Acetyl LL 2 6 diaminoheptanedioate + H2O + H+ => LL-2,6-Diaminoheptanedioate + Acetate | cytosol | - | - | -
Metb1 (rev) | O Acetyl L homoserine + L-Cysteine <=> Acetate + L-Cystathionine + H+ | cytosol | - | - | -
Phosphomethylpyrimidine synthase | 5-amino-1-(5-phospho-D-ribosyl)imidazole + S-Adenosyl-L-methionine => 4-Amino-2-methyl-5-phosphomethylpyrimidine + Carbon monoxide + 5'-Deoxyadenosine + Formate + H+ + L-Methionine | cytosol | - | - | -
4-amino-5-hydroxymethyl-2-methylpyrimidine 5-phosphotransferase (ATP) | 4-Amino-2-methyl-5-phosphomethylpyrimidine + ATP => 2-Methyl-4-amino-5-hydroxymethylpyrimidine diphosphate + ADP + H+ | cytosol | - | - | -
Biomass reaction | 0.000223 10-Formyltetrahydrofolate + 0.513689 L-Alanine + 0.000223 S-Adenosyl-L-methionine + 0.295792 L-Arginine + 0.241055 L-Asparagine + 0.241055 L-Aspartate + 54.1248 ATP + 0.005205 Calcium + 0.005205 Chloride + 0.000576 CoA + 0.0001 Co2+ + 0.133508 CTP + 0.000709 Copper + 0.09158 L-Cysteine + 0.026166 DATP + 0.027017 DCTP + 0.027017 DGTP + 0.026166 DTTP + 0.000223 FAD + 0.006715 Fe2+ + 0.007808 Iron (Fe3+) + 0.26316 L-Glutamine + 0.26316 L-Glutamate + 0.612638 Glycine + 0.001 Glycerol teichoic acid n45 unlinked unsubstituted + 0.001 Glycerol teichoic acid n45 unlinked D ala substituted + 0.001 Glycerol teichoic acid n45 unlinked glucose substituted + 0.215096 GTP + 48.6015 H2O + 0.094738 L-Histidine + 0.290529 L-Isoleucine + 0.195193 Potassium + 0.450531 L-Leucine + 5e-05 Lipoteichoic acid n24 linked glucose substituted + 5e-05 Lipoteichoic acid n24 linked N acetyl D glucosamine + 5e-05 Lipoteichoic acid n24 linked D alanine substituted + 5e-05 Lipoteichoic acid n24 linked unsubstituted + 0.343161 L-Lysine + 0.153686 L-Methionine + 0.008675 Magnesium + 0.000223 5,10-Methylenetetrahydrofolate + 0.000691 Manganese + 0.0001 Menaquinol 8 + 0.001831 NAD+ + 0.000447 NADP+ + 0.01 Peptidoglycan subunit of Bacillus subtilis + 0.185265 L-Phenylalanine + 0.221055 L-Proline + 0.000223 Pyridoxal 5'-phosphate + 0.000223 Riboflavin C17H20N4O6 + 0.215792 L-Serine + 0.004338 Sulfate + 0.000223 5,6,7,8-Tetrahydrofolate + 0.000223 Thiamine diphosphate + 0.253687 L-Threonine + 0.056843 L-Tryptophan + 0.137896 L-Tyrosine + 0.144104 UTP + 0.423162 L-Valine + 0.000341 Zinc => 53.95 ADP + 53.95 H+ + 53.9457 Phosphate + 0.773903 Diphosphate | cytosol | - | - | -
Phosphoribosylaminoimidazole carboxylase | 5-amino-1-(5-phospho-D-ribosyl)imidazole + ATP + CO2 + H2O => 5-Carboxyamino-1-(5-phospho-D-ribosyl)imidazole + ADP + 2 H+ + Phosphate | cytosol | - | - | -
Phosphoribosylaminoimidazole carboxymutase | 5-Carboxyamino-1-(5-phospho-D-ribosyl)imidazole => 5-amino-1-(5-phospho-D-ribosyl)imidazole-4-carboxylate | cytosol | - | - | -
Alcohol dehydrogenase  forward rxn  ethanol   acetaldehyde | Ethanol + Pyrroloquinoline-quinone => Acetaldehyde + Reduced pyrroloquinoline-quinone | periplasm | - | - | -
AMP deaminase | AMP + H2O => IMP + Ammonia | cytosol | - | - | -
Anthranilate synthase (NH3) | Chorismate + Ammonia => Anthranilate + H2O + Pyruvate | cytosol | - | - | -
Pyruvate acetaldehydetransferase (decarboxylating) | 2 H+ + Pyruvate + Thiamine diphosphate => 2-(alpha-Hydroxyethyl)thiamine diphosphate + CO2 | cytosol | - | - | -
2-aceto-2-hydroxybutanoate synthase | 2-(alpha-Hydroxyethyl)thiamine diphosphate + 2-Oxobutanoate => (S)-2-Aceto-2-hydroxybutanoate + H+ + Thiamine diphosphate | cytosol | - | - | -
PDC | 2-(alpha-Hydroxyethyl)thiamine diphosphate <=> Acetaldehyde + Thiamine diphosphate | cytosol | - | - | -
Acetolactate synthase | 2-(alpha-Hydroxyethyl)thiamine diphosphate + Pyruvate => (S)-2-Acetolactate + H+ + Thiamine diphosphate | cytosol | - | - | -
L-alanine dehydrogenase | 2 H+ + NADH + Ammonia + Pyruvate => L-Alanine + H2O + NAD+ | cytosol | - | - | -
Arginine deiminase | L-Arginine + H2O => L-Citrulline + H+ + Ammonia | cytosol | - | - | -
L-asparaginase | L-Asparagine + H2O => L-Aspartate + H+ + Ammonia | cytosol | - | - | -
L-aspartate oxidase (deaminating; oxaloacetate) | L-Aspartate + H2O + O2 => Hydrogen peroxide + H+ + Ammonia + Oxaloacetate | cytosol | - | - | -
Catalase  periplasm | 2 Hydrogen peroxide => 2 H2O + O2 | periplasm | - | - | -
Carbamate kinase | ATP + CO2 + Ammonia => ADP + Carbamoyl phosphate + H+ | cytosol | - | - | -
Creatinine amidohydrolase | Creatinine + H2O => Creatine cytosol | cytosol | 3.5.2.10 | - | -
Cytosine deaminase | Cytosine + H2O => Ammonia + Uracil | cytosol | - | - | -
Cyanate aminohydrolase | Cyanate + 2 H+ + Bicarbonate => 2 CO2 + Ammonia | cytosol | - | - | -
Cysteine lyase (nadph) | L-Cysteine + H+ + NADPH => L-Alanine + Hydrogen sulfide + NADP+ | cytosol | - | - | -
DCMP deaminase | DCMP + H2O => DUMP + Ammonia | cytosol | - | - | -
DCTP deaminase | DCTP + H2O => DUTP + Ammonia | cytosol | - | - | -
Dihydromonapterin reductase | Dihydromonapterin + H+ + NADH => NAD+ + Tetrahydromonapterin | cytosol | - | - | -
Diaminohydroxyphosphoribosylaminopyrimidine deaminase | 2 5 Diamino 6 hydroxy 4 5 phosphoribosylamino pyrimidine + H2O => 5-Amino-6-(5'-phosphoribosylamino)uracil + Ammonia | cytosol | - | - | -
D-erythrose 4-phosphate oxidoreductase (NAD) | D-Erythrose 4-phosphate + H2O + NAD+ => 4-Phospho-D-erythronate + 2 H+ + NADH | cytosol | - | - | -
4-phospho-D-erythronate 2-oxidoreductase (NAD) | 4-Phospho-D-erythronate + NAD+ => 2-Oxo-3-hydroxy-4-phosphobutanoate + H+ + NADH | cytosol | - | - | -
O-Phospho-4-hydroxy-L-threonine aminotransferase | 2-Oxoglutarate + O-Phospho-4-hydroxy-L-threonine <=> 2-Oxo-3-hydroxy-4-phosphobutanoate + L-Glutamate | cytosol | - | - | -
Glutamine synthetase | ATP + L-Glutamate + Ammonia => ADP + L-Glutamine + Phosphate | cytosol | - | - | -
Glutaminase | L-Glutamine + H2O => L-Glutamate + H+ + Ammonia | cytosol | - | - | -
Glutamate dehydrogenase (NADP) | L-Glutamate + H2O + NADP+ <=> 2-Oxoglutarate + 2 H+ + NADPH + Ammonia | cytosol | - | - | -
Phosphoserine aminotransferase | 3-Phosphohydroxypyruvate + L-Glutamate <=> 2-Oxoglutarate + O-Phospho-L-serine | cytosol | - | - | -
O-phospho-L-serine phosphohydrolase | H2O + O-Phospho-L-serine => Phosphate + L-Serine | cytosol | - | - | -
Tryptophan synthase | Indole + L-Serine <=> H2O + L-Tryptophan | cytosol | - | - | -
Aromatic amino acid aminotransferase phenylalanine | Indolepyruvate + L-Phenylalanine <=> Phenylpyruvate + L-Tryptophan | cytosol | - | - | -
Aromatic amino acid aminotransferase phenylalanine | 4-Methyl-2-oxopentanoate + L-Phenylalanine <=> L-Leucine + Phenylpyruvate | cytosol | - | - | -
Aromatic amino acid aminotransferase tryptophan | 4-Methyl-2-oxopentanoate + L-Tryptophan <=> Indolepyruvate + L-Leucine | cytosol | - | - | -
Aromatic amino acid aminotransferase tryptophan | (S)-3-Methyl-2-oxopentanoate + L-Tryptophan <=> L-Isoleucine + Indolepyruvate | cytosol | - | - | -
Aromatic amino acid aminotransferase phenylalanine | (S)-3-Methyl-2-oxopentanoate + L-Phenylalanine <=> L-Isoleucine + Phenylpyruvate | cytosol | - | - | -
Aromatic amino acid aminotransferase tyrosine | (S)-3-Methyl-2-oxopentanoate + L-Tyrosine <=> 3-(4-Hydroxyphenyl)pyruvate + L-Isoleucine | cytosol | - | - | -
Aromatic amino acid aminotransferase tyrosine | 4-Methyl-2-oxopentanoate + L-Tyrosine <=> 3-(4-Hydroxyphenyl)pyruvate + L-Leucine | cytosol | - | - | -
Aromatic amino acid aminotransferase tyrosine | Phenylpyruvate + L-Tyrosine <=> 3-(4-Hydroxyphenyl)pyruvate + L-Phenylalanine | cytosol | - | - | -
Aromatic amino acid aminotransferase tyrosine | Indolepyruvate + L-Tyrosine <=> 3-(4-Hydroxyphenyl)pyruvate + L-Tryptophan | cytosol | - | - | -
L-phenylalanine oxidoreductase (decarboxylating) | O2 + L-Phenylalanine => CO2 + H2O + 2 Phenylacetamide | cytosol | - | - | -
Amidase | H2O + 2 Phenylacetamide => H+ + Ammonia + Phenylacetic acid | cytosol | - | - | -
Phenylacetate---CoA ligase | ATP + CoA + Phenylacetic acid => AMP + Phenylacetyl-CoA + Diphosphate | cytosol | - | - | -
Phenylacetate 2-hydroxylase | H2O + Phenylacetic acid => 2-Hydroxyphenylacetate + 2 H+ | cytosol | - | - | -
2--hydroxyphenylacetate hydroxylase | 2-Hydroxyphenylacetate + H+ + NADH + O2 => H2O + Homogentisate + NAD+ | cytosol | - | - | -
Glutamyl tRNA synthetase | ATP + L-Glutamate + TRNA (Glu) => AMP + L-Glutamyl-tRNA(Glu) + Diphosphate | cytosol | - | - | -
FGFT | N2-Formyl-N1-(5-phospho-D-ribosyl)glycinamide + 2 H+ + 5,6,7,8-Tetrahydrofolate => N1-(5-Phospho-D-ribosyl)glycinamide + H2O + 5,10-Methenyltetrahydrofolate | cytosol | - | - | -
MTAM_1 | 5-Formyltetrahydrofolate + H+ <=> H2O + 5,10-Methenyltetrahydrofolate | cytosol | - | - | -
Flavodoxin reductase (NADPH) | Flavodoxin (oxidized) - obsolete + H+ + NADPH => Flavodoxin (reduced) - obsolete + NADP+ | cytosol | 1.19.1.1 | - | -
Fumarate reductase NADH | Fumarate + H+ + NADH => NAD+ + Succinate | cytosol | - | - | -
Aldose 1 epimerase | D-Galactose <=> Alpha D galactose | cytosol | - | - | -
Galactokinase | Alpha D galactose + ATP => ADP + Alpha-D-Galactose 1-phosphate + H+ | cytosol | - | - | -
Carboxylic acid dissociation | H+ + Bicarbonate <=> Carbonic acid | cytosol | - | - | -
Histidinol dehydrogenase | L-Histidinol + NAD+ => 2 H+ + L-Histidinal + NADH | cytosol | - | - | -
Histidinal dehydrogenase | H2O + L-Histidinal + NAD+ => H+ + L-Histidine + NADH | cytosol | - | - | -
Hydroxymethylbilane synthase | H2O + 4 Porphobilinogen => 4 H+ + Hydroxymethylbilane + 4 Ammonia | cytosol | - | - | -
Malolactic enzyme | H+ + L-Malate => CO2 + L-Lactate | cytosol | - | - | -
2C-methyl-D-erythritol 2,4 cyclodiphosphate dehydratase (FRDX) | 2-C-methyl-D-erythritol 2,4-cyclodiphosphate + 2 Reduced ferredoxin + H+ => 2 Oxidized ferredoxin + 1-hydroxy-2-methyl-2-(E)-butenyl 4-diphosphate + H2O | cytosol | - | - | -
NADH peroxidase | Hydrogen peroxide + H+ + NADH => 2 H2O + NAD+ | cytosol | 1.11.1.1 | - | -
Ferredoxin-Nitrite Reductase | 6 Reduced ferredoxin + 7 H+ + Nitrite => 6 Oxidized ferredoxin + 2 H2O + Ammonia | cytosol | - | - | -
NADH oxidase | H+ + NADH + O2 => Hydrogen peroxide + NAD+ | cytosol | 1.6.3.1, 1.6.3.3 | - | -
Naphthoate synthase a | H+ + O-Succinylbenzoyl-CoA => 1,4-Dihydroxy-2-naphthoyl-CoA + H2O | cytosol | - | - | -
Naphthoate synthase b | 1,4-Dihydroxy-2-naphthoyl-CoA + H2O => CoA + 1,4-Dihydroxy-2-naphthoate + H+ | cytosol | - | - | -
1 4 dihydroxy 2 naphthoate octaprenyltransferase | 1,4-Dihydroxy-2-naphthoate + NAD+ + All-trans-Octaprenyl diphosphate => 2-Demethylmenaquinone 8 + CO2 + NADH + Diphosphate | cytosol | - | - | -
Ornithine cyclodeaminase | L Ornithine => H+ + Ammonia + L-Proline | cytosol | - | - | -
Pyrodoxine-5-phosphate synthase a | NAD+ + O-Phospho-4-hydroxy-L-threonine => 2-Amino-3-oxo-4-phosphonooxybutyrate + H+ + NADH | cytosol | - | - | -
Pyrodoxine-5-phosphate synthase b | 2-Amino-3-oxo-4-phosphonooxybutyrate + H+ => 3-Amino-2-oxopropyl phosphate + CO2 | cytosol | - | - | -
Pyrodoxine-5-phosphate synthase c | 3-Amino-2-oxopropyl phosphate + 1-deoxy-D-xylulose 5-phosphate <=> 2 H2O + H+ + Pyridoxine 5'-phosphate + Phosphate | cytosol | - | - | -
Phosphonate hydrogenase (periplasm) | H2O + Phosphonate => Hydrogen + Phosphate | periplasm | - | - | -
Prenyl transferase | Farnesyl diphosphate + 4 Isopentenyl diphosphate => All-trans-Heptaprenyl diphosphate + 4 Diphosphate | cytosol | - | - | -
Trehalose-6-phosphate glycosidase | Phosphate + Alpha,alpha'-Trehalose 6-phosphate => Beta D Glucose 1 phosphate + D-Glucose 6-phosphate | cytosol | - | - | -
L-threonine deaminase | L-Threonine => 2-Oxobutanoate + H+ + Ammonia | cytosol | - | - | -
Thiazole phosphate synthesis | S-Adenosyl-L-methionine + ATP + L-Cysteine + 1-deoxy-D-xylulose 5-phosphate + NADPH + L-Tyrosine => 4-Methyl-5-(2-phosphoethyl)-thiazole + L-Alanine + AMP + CO2 + 4-Cresol + 5'-Deoxyadenosine + 2 H2O + H+ + L-Methionine + NADP+ + Diphosphate | cytosol | - | - | -
Thymidine kinase GTPThymidine | GTP + Thymidine => DTMP + GDP + H+ | cytosol | - | - | -
Tryptophan synthase | C'-(3-Indolyl)-glycerol 3-phosphate => Glyceraldehyde 3-phosphate + Indole | cytosol | - | - | -
Urease | H2O + Urea => CO2 + 2 Ammonia | cytosol | - | - | -
Phosphoadenylyl selenate reductase  thioredoxin | 3'-Phosphoadenylylselenate + Reduced thioredoxin => 2 H+ + Adenosine 3',5'-bisphosphate + Selenite + Oxidized thioredoxin | cytosol | - | - | -
Ferredoxin thioredoxin reductase | 2 Reduced ferredoxin + 2 H+ + Oxidized thioredoxin => 2 Oxidized ferredoxin + Reduced thioredoxin | cytosol | 1.8.7.2 | - | -
Phosphoadenylyl selenate reductase  glutaredoxin | 3'-Phosphoadenylylselenate + Glutaredoxin (reduced) => Glutaredoxin (oxidized) + 2 H+ + Adenosine 3',5'-bisphosphate + Selenite | cytosol | - | - | -
Glutaredoxin reductase | Glutaredoxin (oxidized) + 2 Reduced glutathione => Glutaredoxin (reduced) + Oxidized glutathione | cytosol | 1.8.4.2 | - | -
CTP synthase (NH3) | ATP + Ammonia + UTP => ADP + CTP + H+ + Phosphate | cytosol | - | - | -
DCTP deaminase | CTP + H2O => Ammonia + UTP | cytosol | - | - | -
Diacylglycerol kinase Lactis specific | 0.01 1 2 diacylglycerol lactis specific + ATP => ADP + H+ + 0.01 Phosphatidic acid Lactis specific | cytosol | - | - | -
Phosphatidic acid phosphatase | H2O + 0.01 Phosphatidic acid Lactis specific => 0.01 1 2 diacylglycerol lactis specific + Phosphate | cytosol | - | - | -
Glycine oxidoreductase (NADH) | Glyoxylate + 2 H+ + NADH + Ammonia => Glycine + H2O + NAD+ | cytosol | - | - | -
Glycine oxidase | Glycine + H2O + O2 => Glyoxylate + Hydrogen peroxide + H+ + Ammonia | cytosol | - | - | -